Cardiolipin Biosynthesis CL(18:1(9Z)/16:0/18:2(9Z,12Z)/16:1(9Z)) (SMP0651990)

Organism: Rattus norvegicus
Category: Metabolite Pathway / Metabolic
Propagated by homology from SMP0214109

Summary:
Cardiolipin (CL) is an important component of the inner mitochondrial membrane where it constitutes about 20% of the total lipid composition. It is essential for the optimal function of numerous enzymes that are involved in mitochondrial energy metabolism (Wikipedia). Cardiolipin biosynthesis occurs mainly in the mitochondria, but there also exists an alternative synthesis route for CDP-diacylglycerol that takes place in the endoplasmic reticulum. This second route may supplement this pathway. All membrane-localized enzymes are coloured dark green in the image. First, dihydroxyacetone phosphate (or glycerone phosphate) from glycolysis is used by the cytosolic enzyme glycerol-3-phosphate dehydrogenase [NAD(+)] to synthesize sn-glycerol 3-phosphate. Second, the mitochondrial outer membrane enzyme glycerol-3-phosphate acyltransferase esterifies an acyl-group to the sn-1 position of sn-glycerol 3-phosphate to form 1-acyl-sn-glycerol 3-phosphate (lysophosphatidic acid or LPA). Third, the enzyme 1-acyl-sn-glycerol-3-phosphate acyltransferase converts LPA into phosphatidic acid (PA or 1,2-diacyl-sn-glycerol 3-phosphate) by esterifying an acyl-group to the sn-2 position of the glycerol backbone. PA is then transferred to the inner mitochondrial membrane to continue cardiolipin synthesis. Fourth, magnesium-dependent phosphatidate cytidylyltransferase catalyzes the conversion of PA into CDP-diacylglycerol. Fifth, CDP-diacylglycerol--glycerol-3-phosphate 3-phosphatidyltransferase synthesizes phosphatidylglycerophosphate (PGP). Sixth, phosphatidylglycerophosphatase and protein-tyrosine phosphatase dephosphorylates PGP to form phosphatidylglycerol (PG). Last, cardiolipin synthase catalyzes the synthesis of cardiolipin by transferring a phosphatidyl group from a second CDP-diacylglycerol to PG. It requires a divalent metal cation cofactor.

References:
PMID 15057822, PMID 22673903, PMID 15489334, PMID 15632090